Pathway: Protein export - Candidatus Portiera aleyrodidarum TV-BCN
KEGG pathway plb03060
Organism: Candidatus Portiera aleyrodidarum TV-BCN (Prokaryotes > Bacteria > other Gammaproteobacteria > Portiera)
Derived from the reference map by orthology, which does not show that the pathway is active here.
Class: Genetic Information Processing > Folding, sorting and degradation

Genes
- secY (PTV_116): Protein translocase subunit SecY [K03076]
- secE (PTV_147): Preprotein translocase subunit SecE [K03073]
- yidC (PTV_269): Membrane protein insertase YidC [K03217]
- secA (PTV_256): Protein translocase subunit SecA [K03070; EC 7.4.2.8]
- lepB (PTV_066): Signal peptidase I [K03100; EC 3.4.21.89]
- lspA (PTV_103): Lipoprotein signal peptidase [K03101; EC 3.4.23.36]
